Exchange and demand reactions in Yersinia pestis CO92
Subsystem of Yersinia_pestis_CO92_SEED_model (yw595/SEED), a genome-scale metabolic model of Yersinia pestis CO92. It holds 139 reactions.

Boundary reactions, extracellular, both ways: Urea; Thiamin; Deoxyinosine; Sorbitol; HYXN; L-Phenylalanine; Maltose; H2O; ala-L-glu-L; Deoxyuridine; Gly-Cys; Myristic acid; GLUM; gly-pro-L; D-Serine; PAN; MOPS; Cytidine; Thyminose; L-Glutamate; Gly-Phe; D-Ribose; Uracil; ethanesulfonate; Sucrose; L-Aspartate; Galactose; Ornithine; Gly-Tyr; Phosphate; Glycerol; Dulcose; D-Methionine; Fe2+; Mn2+; D-Mannose; L-Histidine; L-Serine; D-Mannitol; Citrate; H+; Arsenite; Xylose; L-Proline; Glycine; Cu2+; methanesulfonate; Cd2+; L-Arginine; Molybdate; Hg2+; Cbl; Isethionate; Ala-His; Spermidine; Cl-; Adenosine; gly-glu-L; Maltohexaose; Deoxyguanosine; Formate; gly-asn-L; fe3; Allantoin; L-Glutamine; N-Acetyl-D-mannosamine; L-Rhamnose; L-Cysteate; Phenylpropanoate; L-Methionine S-oxide; Uridine; met-L-ala-L; Na+_Na; H2S2O3; L-Isoleucine; L-Tyrosine; Thymidine; Choline; Deoxycytidine; Ca2+; Vitamin B12r; D-Glucose; gly-asp-L; Fumarate; Glucuronate; L-Methionine; Sulfate; D-Alanine; Succinate; D-Fructose; Amylotriose; Ferrichrome; Vitamin B12; L-Valine; L-Tryptophan; NH3; L-Lysine; Cytosine; Ni2+; Gly-Met; Mg_Mg; ala-L-Thr-L; ocdca; Taurine; Zn2+; Gly-Leu; Co2+; Gly-Gln; L-Leucine; Deoxyadenosine; Ala-Leu; butanesulfonate; Nicotinamide ribonucleotide; O2; Palmitate; CO2; Sulfoacetate; L-alanylglycine; K+; Arsenate; L-methionine R-oxide; D-Galacturonate; Glycerol-3-phosphate; LACT; BET; Fe(III)dicitrate; GLCN; ala-L-asp-L; TRHL; L-Malate; L-Arabinose; N-Acetyl-D-glucosamine; Putrescine; Inosine; Pb; Cys-Gly; Ala-Gln; hexanesulfonate.

Boundary reactions, cytosol, both ways: Biomass.